Arginine and proline metabolism in Saccharomyces cerevisiae S288C
Subsystem of The Consensus Genome-Scale Metabolic Model of Yeast (hongzhonglu/digital_cell_course), a genome-scale metabolic model of Saccharomyces cerevisiae S288C. It holds 23 reactions and 13 genes.

- H+ + S-adenosyl-L-methionine -> carbon dioxide + S-adenosylmethioninamine in the cytoplasm. adenosylmethionine decarboxylase (EC 4.1.1.50), encoded by SPE2 [YOL052C]. PMID 3087344.
- putrescine + S-adenosylmethioninamine -> 5'-S-methyl-5'-thioadenosine + H+ + spermidine in the cytoplasm. spermidine synthase (EC 2.5.1.16), encoded by SPE3 [YPR069C].
- H2O [cytoplasm] + spermidine [cytoplasm] + ubiquinone-6 [mitochondrion] -> 4-aminobutanal [cytoplasm] + trimethylenediamine [cytoplasm] + ubiquinol-6 [mitochondrion]. deoxyhypusine synthase, cytosolic/mitochondrial (EC 2.5.1.46), encoded by DYS1 [YHR068W].
- 4-aminobutanal + H2O + NADP(+) <-> gamma-aminobutyrate + 2 H+ + NADPH in the cytoplasm. 4-Aminobutyraldehyde:NAD+ oxidoreductase (EC 1.2.1.3), encoded by HFD1 [YMR110C]. added after new annotation (PR #142)
- 4-aminobutanal + H2O + NAD -> gamma-aminobutyrate + 2 H+ + NADH in the cytoplasm. 4-aminobutanal:NAD+ 1-oxidoreductase; 4-aminobutyraldehyde:NAD+ oxidoreductase (EC 1.2.1.3), encoded by HFD1 [YMR110C]. added after new annotation (PR #142)
- S-adenosylmethioninamine + spermidine -> 5'-S-methyl-5'-thioadenosine + H+ + spermine in the cytoplasm. spermine synthase (EC 2.5.1.22), encoded by SPE4 [YLR146C].
- H2O + oxygen + spermine -> 3-aminopropanal + hydrogen peroxide + spermidine in the cytoplasm. poylamine oxidase (EC 1.5.3.17), encoded by FMS1 [YMR020W]. PMID 12670477.
- acetyl-CoA + spermidine -> coenzyme A + H+ + N(1)-acetylspermidine in the cytoplasm. spermidine acetyltransferase, no gene assigned.
- acetyl-CoA + spermine -> coenzyme A + H+ + N(1)-acetylspermine in the cytoplasm. diamine transaminase, encoded by PAA1 [YDR071C].
- 2-oxoglutarate + erythro-4-hydroxy-L-glutamic acid -> 4-hydroxy-2-oxoglutarate + L-glutamate in the cytoplasm. L-erythro-4-hydroxyglutamate:2-oxoglutarate aminotransferase (EC 2.6.1.1), encoded by AAT2 [YLR027C].
- ATP + L-glutamate -> ADP + L-gamma-glutamyl phosphate in the cytoplasm. glutamate 5-kinase (EC 2.7.2.11), encoded by PRO1 [YDR300C].
- H+ + L-gamma-glutamyl phosphate + NADPH -> L-glutamic 5-semialdehyde + NADP(+) + phosphate in the cytoplasm. glutamate-5-semialdehyde dehydrogenase (EC 1.2.1.41), encoded by PRO2 [YOR323C].
- L-glutamic 5-semialdehyde <-> 1-pyrroline-5-carboxylate + H+ + H2O in the cytoplasm. L-glutamate 5-semialdehyde dehydratase, no gene assigned.
- 1-pyrroline-5-carboxylate + 2 H+ + NADPH -> L-proline + NADP(+) in the cytoplasm. pyrroline-5-carboxylate reductase (EC 1.5.1.2), encoded by PRO3 [YER023W].
- 2-oxoglutarate + erythro-4-hydroxy-L-glutamic acid -> 4-hydroxy-2-oxoglutarate + L-glutamate in the peroxisome. L-erythro-4-hydroxyglutamate:2-oxoglutarate aminotransferase (EC 2.6.1.1), encoded by AAT2 [YLR027C].
- H+ + ornithine -> carbon dioxide + putrescine in the cytoplasm. ornithine decarboxylase (EC 4.1.1.17), encoded by SPE1 [YKL184W].
- 2-oxoglutarate + ornithine -> L-glutamate + L-glutamic 5-semialdehyde in the cytoplasm. ornithine transaminase (EC 2.6.1.13), encoded by CAR2 [YLR438W].
- 1-pyrroline-3-hydroxy-5-carboxylic acid + H+ + H2O -> L-4-hydroxyglutamic semialdehyde in the mitochondrion. L-1-pyrroline-3-hydroxy-5-carboxylate spontaneous conversion to L-4-hydroxyglutamate semialdehyde, no gene assigned.
- H2O + NAD + N4-Acetylaminobutanal <-> 2 H+ + NADH + 4-Acetamidobutanoate in the cytoplasm. N4-Acetylaminobutanal:NAD+ oxidoreductase (EC 1.2.1.3), encoded by HFD1 [YMR110C]. added after new annotation (PR #142)
- N-phosphocreatine -> phosphate + creatinine in the cytoplasm. R07420, no gene assigned. added after the Biolog update (PR #149); seed:rxn05129;N-phosphocreatine_P Source
- ADP + H+ + N(omega)-phospho-L-arginine <-> ATP + L-arginine in the cytoplasm. ATP:L-arginine Nomega-phosphotransferase (EC 2.7.3.3), no gene assigned. added after the Biolog update (PR #149); rhea:22940;N(omega)-phospho-L-arginine_P Source
- 1-pyrroline-3-hydroxy-5-carboxylic acid + 2 H+ + NADPH -> NADP(+) + trans-4-hydroxy-L-proline in the cytoplasm. L-hydroxyproline reductase (NADP) (EC 1.5.1.2), encoded by PRO3 [YER023W].
- NAD + trans-4-hydroxy-L-proline <-> 1-pyrroline-3-hydroxy-5-carboxylic acid + 2 H+ + NADH in the cytoplasm. trans-4-hydroxy-L-proline dehydrogenase (EC 1.5.1.2), encoded by PRO3 [YER023W]. New rxns from databases curation (PR #304)